One subsystem of P3_G8 (Mvgnu/glyclact), a genome-scale metabolic model of an organism or community that the file does not name: 5 reactions and 2 genes.
The model file names no subsystems; reactions are grouped by the subsystem or pathway that their identifiers have in BiGG, VMH, KEGG or MetaCyc, so a group may be only a fragment of its pathway.

- 4-aminobenzoate-glutamate [extracellular space] + H+ [extracellular space] -> 4-aminobenzoate-glutamate [cytosol] + H+ [cytosol]. ABG4t2, no gene assigned.
- Chorismate [extracellular space] + H+ [extracellular space] -> Chorismate [cytosol] + H+ [cytosol]. Chorismate transport inout via proton symport, no gene assigned. MetaNetX MNXR96710.
- Sodium [extracellular space] + Sulfite [extracellular space] -> Sodium [cytosol] + Sulfite [cytosol]. HMR 3951, encoded by MAJGOJGM_03038.
- H+ [extracellular space] + D-Sorbitol [extracellular space] -> H+ [cytosol] + D-Sorbitol [cytosol]. D sorbitol transport in via proton symport, no gene assigned. MetaNetX MNXR104291.
- L-Aspartate [extracellular space] + Sodium [extracellular space] -> L-Aspartate [cytosol] + Sodium [cytosol]. Major Facilitator(MFS) TCDB:2.A.18.6.3, encoded by MAJGOJGM_05144. MetaNetX MNXR96086.

Genes: MAJGOJGM_03038, MAJGOJGM_05144

Subsystem: Secondary transporters